gapfilled_cpd11461_c0 (C-CoMP-STC/GEM-mit1002): Transport
Organism: an organism or community that the file does not name
74 reactions and 88 genes.
The model file names no subsystems; reactions are grouped by the subsystem or pathway that their identifiers have in BiGG, VMH, KEGG or MetaCyc, so a group may be only a fragment of its pathway.

1. Transport of dicarboxylates, extracellular (rxn05561_c0), EC 2.A.56.-.-
   H+ [extracellular] + Fumarate [extracellular] <-> H+ [cytosol] + Fumarate [cytosol]
   Genes: 2342

2. hydrogenase (ubiquinone-8: 2 protons) (periplasm) (rxn08734_c0), EC 1.18.99.1
   2 H+ [cytosol] + H2 [cytosol] + Ubiquinone-8 [cytosol] -> 2 H+ [extracellular] + Ubiquinol-8 [cytosol]
   Genes: 3728 or 3503

3. Transport of succinate, extracellular (rxn05654_c0), EC 2.A.56.-.-
   Succinate [extracellular] + H+ [extracellular] <-> Succinate [cytosol] + H+ [cytosol]
   Genes: 2342

4. Lead (Pb+2) ABC transporter (rxn10344_c0)
   H2O [cytosol] + ATP [cytosol] + Pb [cytosol] -> ADP [cytosol] + Phosphate [cytosol] + H+ [cytosol] + Pb [extracellular]
   Genes: 275 or 318

5. phosphate ABC transporter permease protein (rxn11268_c0)
   PPi [cytosol] + H+ [cytosol] -> PPi [extracellular] + H+ [extracellular]
   Genes: 856

6. Na+/Proline-L symporter (rxn05221_c0)
   L-Proline [extracellular] + Na+ [extracellular] <-> L-Proline [cytosol] + Na+ [cytosol]
   Genes: 1236 or 1805

7. Cadmium-translocating P-type ATPase (rxn05516_c0), EC 3.6.3.3, 3.6.3.46, 3.A.3.-.-
   H2O [cytosol] + ATP [cytosol] + Cd2+ [cytosol] -> ADP [cytosol] + Phosphate [cytosol] + H+ [cytosol] + Cd2+ [extracellular]
   Genes: 275 or 318

8. cadminum transport out via antiport (rxn05517_c0)
   H+ [extracellular] + K+ [extracellular] + Cd2+ [cytosol] <-> H+ [cytosol] + K+ [cytosol] + Cd2+ [extracellular]
   Genes: 1975 or 290 or 3714 or 1974

9. Cob(1)alamin transport via ABC system (periplasm) (rxn08192_c0), EC 3.6.3.33
   H2O [cytosol] + ATP [cytosol] + Cbl [extracellular] -> ADP [cytosol] + Phosphate [cytosol] + H+ [cytosol] + Cbl [cytosol]
   Genes: 3039 or 1341

10. INSt2r (rxn05316_c0)
   H+ [extracellular] + Inosine [extracellular] <-> H+ [cytosol] + Inosine [cytosol]
   Genes: 1195

11. Na+/glutamate symport (rxn05298_c0)
   L-Glutamate [extracellular] + Na+ [extracellular] <-> L-Glutamate [cytosol] + Na+ [cytosol]
   Genes: 1479

12. GLUt2 (rxn05297_c0)
   L-Glutamate [extracellular] + H+ [extracellular] <-> L-Glutamate [cytosol] + H+ [cytosol]
   Genes: 1479 or 1634

13. Transport of cytidine, extracellular (rxn05198_c0)
   H+ [extracellular] + Cytidine [extracellular] <-> H+ [cytosol] + Cytidine [cytosol]
   Genes: 1195

14. calcium transport in/out via proton antiporter (rxn05514_c0), EC 2.A.19.-.-
   Ca2+ [cytosol] + H+ [extracellular] <-> Ca2+ [extracellular] + H+ [cytosol]
   Genes: 1329 or 813

15. NAD(P) transhydrogenase (periplasm) (rxn09295_c0), EC 1.6.1.1
   NADH [cytosol] + NADP [cytosol] + 2 H+ [extracellular] <-> NAD [cytosol] + NADPH [cytosol] + 2 H+ [cytosol]
   Genes: 3260 or 3788 or 3786 or 3787

16. Transport of thymidine, extracellular (rxn05200_c0)
   H+ [extracellular] + Thymidine [extracellular] <-> H+ [cytosol] + Thymidine [cytosol]
   Genes: 1195

17. transport of (r)-3-hydroxybutanoate [extraorganism-cytosol](passive) (rxn12405_c0)
   (R)-3-Hydroxybutanoate [extracellular] <-> (R)-3-Hydroxybutanoate [cytosol]
   Genes: 1398

18. Ammonia transport via diffusion (rxn05466_c0)
   NH3 [extracellular] <-> NH3 [cytosol]
   Genes: 400 or 1749

19. nickel transport via ABC system (rxn05174_c0), EC 3.6.3.24, 7.2.2.i
   H2O [cytosol] + ATP [cytosol] + Ni2+ [extracellular] -> ADP [cytosol] + Phosphate [cytosol] + H+ [cytosol] + Ni2+ [cytosol]
   Genes: 2834 or 2836

20. potassium irreversible transport via proton symporter (rxn05595_c0), EC 2.A.37.-.-
   H+ [extracellular] + K+ [extracellular] <-> H+ [cytosol] + K+ [cytosol]
   Genes: 16 or 15

21. phosphate-transporting ATPase (rxn05145_c0), EC 3.6.3.27, 3.A.1.7.-, 7.3.2.1
   H2O [cytosol] + ATP [cytosol] + Phosphate [extracellular] -> ADP [cytosol] + 2 Phosphate [cytosol] + H+ [cytosol]
   Genes: 732 or 852 or 854 or 1729 or 853

22. cytochrome oxidase bo3 (ubiquinol-8: 2.5 protons) (rxn10113_c0)
   0.5 O2 [cytosol] + 2.5 H+ [cytosol] + Ubiquinol-8 [cytosol] -> H2O [cytosol] + 2.5 H+ [extracellular] + Ubiquinone-8 [cytosol]
   Genes: 1865 or 3805 or 3808 or (794 and 795) or 3806 or 3807 or ((3727 or 3504) and (3728 or 3503))

23. Transport of deoxyadenosine, extracellular (rxn05317_c0)
   H+ [extracellular] + Deoxyadenosine [extracellular] <-> H+ [cytosol] + Deoxyadenosine [cytosol]
   Genes: 1195

24. Uridine permease (rxn05199_c0)
   H+ [extracellular] + Uridine [extracellular] <-> H+ [cytosol] + Uridine [cytosol]
   Genes: 1195

25. Hexadecanoate transport via proton symport (rxn10162_c0)
   H+ [extracellular] + Palmitate [extracellular] <-> H+ [cytosol] + Palmitate [cytosol]
   Genes: 3769

26. Transport of deoxycytidine, extracellular (rxn05205_c0)
   H+ [extracellular] + Deoxycytidine [extracellular] <-> H+ [cytosol] + Deoxycytidine [cytosol]
   Genes: 3387

27. L-carnitine outward transport (H+ antiport) (rxn08262_c0)
   H+ [extracellular] + Carnitine [extracellular] <-> H+ [cytosol] + Carnitine [cytosol]
   Genes: 73

28. D-xylose transport in via proton symport (rxn05671_c0)
   H+ [extracellular] + Xylose [extracellular] <-> H+ [cytosol] + Xylose [cytosol]
   Genes: 3723

29. Aspartate-H+ symport (rxn05217_c0)
   L-Aspartate [extracellular] + H+ [extracellular] <-> L-Aspartate [cytosol] + H+ [cytosol]
   Genes: 1479 or 1634

30. L-alanine transport in via proton symport (rxn05496_c0)
   L-Alanine [extracellular] + H+ [extracellular] <-> L-Alanine [cytosol] + H+ [cytosol]
   Genes: 1441

31. Alanine-Sodium symporter (rxn05215_c0)
   L-Alanine [extracellular] + Na+ [extracellular] <-> L-Alanine [cytosol] + Na+ [cytosol]
   Genes: 1441

32. Xanthine ion-coupled transport (rxn05202_c0), EC 2.A.40.-.-
   H+ [extracellular] + XAN [extracellular] <-> H+ [cytosol] + XAN [cytosol]
   Genes: 1524

33. allantoin transport in via proton symport (rxn05682_c0)
   H+ [extracellular] + Allantoin [extracellular] <-> H+ [cytosol] + Allantoin [cytosol]
   Genes: 3348

34. Heme transport via ABC system (rxn05148_c0)
   H2O [cytosol] + ATP [cytosol] + Heme [extracellular] -> ADP [cytosol] + Phosphate [cytosol] + Heme [cytosol] + H+ [cytosol]
   Genes: 939 or 937 or 938 or 936

35. D-alanine transport via proton symport (rxn05494_c0), EC 2.A.3.1.-
   H+ [extracellular] + D-Alanine [extracellular] <-> H+ [cytosol] + D-Alanine [cytosol]
   Genes: 1441

36. D-galactose transport in via proton symport (rxn05566_c0)
   H+ [extracellular] + Galactose [extracellular] <-> H+ [cytosol] + Galactose [cytosol]
   Genes: 3049

37. cytosine transport in via proton symport (rxn05527_c0)
   H+ [extracellular] + Cytosine [extracellular] <-> H+ [cytosol] + Cytosine [cytosol]
   Genes: 3348

38. glycine transport in via sodium symport (periplasm) (rxn08661_c0)
   Glycine [extracellular] + Na+ [extracellular] <-> Glycine [cytosol] + Na+ [cytosol]
   Genes: 2309

39. Thiamine transporter (rxn09657_c0)
   H+ [extracellular] + Thiamin [extracellular] <-> H+ [cytosol] + Thiamin [cytosol]
   Genes: 3348

40. acetoacetate transport via proton symport (rxn05484_c0)
   H+ [extracellular] + Acetoacetate [extracellular] <-> H+ [cytosol] + Acetoacetate [cytosol]
   Genes: 2470

41. Butyrate transport via proton symport, reversible (rxn05683_c0)
   H+ [extracellular] + Butyrate [extracellular] <-> H+ [cytosol] + Butyrate [cytosol]
   Genes: 2470

42. L-lactate reversible transport via proton symport (rxn05602_c0)
   H+ [extracellular] + L-Lactate [extracellular] <-> H+ [cytosol] + L-Lactate [cytosol]
   Genes: 2583

43. Inorganic phosphate transporter (rxn05312_c0), EC 2.A.20.-.-
   Phosphate [cytosol] + H+ [cytosol] -> Phosphate [extracellular] + H+ [extracellular]
   Genes: 856

44. ZN2t4 (rxn05315_c0)
   Zn2+ [cytosol] + H+ [extracellular] + K+ [extracellular] <-> Zn2+ [extracellular] + H+ [cytosol] + K+ [cytosol]
   Genes: 1975 or 290 or 3714 or 1974

45. sulfate-transporting ATPase (rxn05153_c0), EC 3.6.3.25
   H2O [cytosol] + ATP [cytosol] + Sulfate [extracellular] -> ADP [cytosol] + Phosphate [cytosol] + Sulfate [cytosol] + H+ [cytosol]
   Genes: 1842

46. sulfate transport in via proton symport (rxn05651_c0), EC 2.A.53.-.-
   Sulfate [extracellular] + H+ [extracellular] <-> Sulfate [cytosol] + H+ [cytosol]
   Genes: 678

47. Proton sodium antiport (rxn05209_c0)
   H+ [cytosol] + Na+ [extracellular] <-> H+ [extracellular] + Na+ [cytosol]
   Genes: 3048 or 2494 or ((72 or 3718 or 1947) and 522) or 522 or 504 or 1329 or 813 or 379

48. Nitrate reductase (Menaquinol-8) (periplasm) (rxn09003_c0)
   2 H+ [cytosol] + Nitrate [cytosol] + Menaquinol 8 [cytosol] <-> H2O [cytosol] + 2 H+ [extracellular] + Nitrite [cytosol] + Menaquinone 8 [cytosol]
   Genes: 681 or 679

49. Nitrate reductase cytochrome-c type (2 protons translocated) (rxn14427_c0)
   3 H+ [extracellular] + Nitrate [cytosol] + Cytochrome-C-red [cytosol] <-> H2O [cytosol] + Nitrite [cytosol] + Cytochrome-C-ox [cytosol]
   Genes: 680 or 681 or 679

50. Glycine betaine transport via proton symport, reversible (rxn05579_c0), EC 2.A.1.6.-
   H+ [extracellular] + BET [extracellular] <-> H+ [cytosol] + BET [cytosol]
   Genes: 73

51. Tetradecanoate transport via proton symport (rxn10163_c0)
   H+ [extracellular] + Myristic acid [extracellular] <-> H+ [cytosol] + Myristic acid [cytosol]
   Genes: 3769

52. manganese transport in via proton symport (rxn05618_c0), EC 2.A.55.-.-
   Mn2+ [extracellular] + H+ [extracellular] -> Mn2+ [cytosol] + H+ [cytosol]
   Genes: 3070

53. Guanosine ion-coupled transport (rxn05204_c0)
   H+ [extracellular] + Guanosine [extracellular] <-> H+ [cytosol] + Guanosine [cytosol]
   Genes: 1195

54. Nitrate reductase (Ubiquinol-8) (periplasm) (rxn09001_c0), EC 1.7.99.4
   2 H+ [cytosol] + Nitrate [cytosol] + Ubiquinol-8 [cytosol] -> H2O [cytosol] + 2 H+ [extracellular] + Nitrite [cytosol] + Ubiquinone-8 [cytosol]
   Genes: 681

55. Mercury (Hg+2) ABC transporter (periplasm) (rxn08715_c0)
   H2O [cytosol] + ATP [cytosol] + Hg2+ [cytosol] -> ADP [cytosol] + Phosphate [cytosol] + H+ [cytosol] + Hg2+ [extracellular]
   Genes: 275 or 318

56. D-glucose transport via PEP:Pyr PTS (rxn05226_c0)
   D-Glucose [extracellular] + Phosphoenolpyruvate [cytosol] <-> Pyruvate [cytosol] + D-glucose-6-phosphate [cytosol]
   Genes: 803

57. phosphate transport in/out via three Na+ symporter (rxn05313_c0), EC 2.A.58.-.-
   Phosphate [extracellular] + 3 Na+ [extracellular] <-> Phosphate [cytosol] + 3 Na+ [cytosol]
   Genes: 3406 or 3165

58. cytochrome oxidase bd (menaquinol-8: 2 protons) (periplasm) (rxn08287_c0)
   0.5 O2 [cytosol] + 2 H+ [cytosol] + Menaquinol 8 [cytosol] -> H2O [cytosol] + 2 H+ [extracellular] + Menaquinone 8 [cytosol]
   Genes: 3728 or 3503 or 795 or 3808 or 3806 or 794 or 3727 or 3504 or 1865 or 3805 or 3807

59. cytochrome-c oxidase (H+/e- = 2) (rxn10043_c0), EC 1.9.3.1
   0.5 O2 [cytosol] + 6 H+ [cytosol] + 2 Cytochrome c2+ [cytosol] -> H2O [cytosol] + 4 H+ [extracellular] + 2 Cytochrome c3+ [cytosol]
   Genes: (4028 or 3913) and (4027 or 3914) and (3911 or 4028)

60. Vitamin ABC transport (rxn05187_c0)
   H2O [cytosol] + ATP [cytosol] + Vitamin B12 [extracellular] -> ADP [cytosol] + Phosphate [cytosol] + H+ [cytosol] + Vitamin B12 [cytosol]
   Genes: 3039 or 1341

61. choline transport via proton symport (periplasm) (rxn08213_c0)
   H+ [extracellular] + Choline [extracellular] <-> H+ [cytosol] + Choline [cytosol]
   Genes: 73 or 3219

62. Uracil permease (rxn05197_c0), EC 2.A.40.-.-
   H+ [extracellular] + Uracil [extracellular] <-> H+ [cytosol] + Uracil [cytosol]
   Genes: 3348

63. Octadecanoate transport via proton symport (rxn10161_c0)
   H+ [extracellular] + ocdca [extracellular] <-> H+ [cytosol] + ocdca [cytosol]
   Genes: 3769

64. Potassium uptake (rxn05206_c0), EC 1.A.1.-.-
   K+ [extracellular] <-> K+ [cytosol]
   Genes: 1534 or 3234 or 2407 or 1692 or 3632

65. adenine transport in via proton symport (rxn05491_c0)
   H+ [extracellular] + Adenine [extracellular] <-> H+ [cytosol] + Adenine [cytosol]
   Genes: 1195

66. Adenosylcobalamin transport via ABC system (periplasm) (rxn08070_c0), EC 3.6.3.33
   H2O [cytosol] + ATP [cytosol] + Calomide [extracellular] -> ADP [cytosol] + Phosphate [cytosol] + H+ [cytosol] + Calomide [cytosol]
   Genes: 1341 or 3039

67. H2Ot5 (rxn05319_c0)
   H2O [cytosol] -> H2O [extracellular]

68. Mg2+-importing ATPase (rxn08924_c0), EC 3.6.3.2, 7.2.2.m
   H2O [cytosol] + ATP [cytosol] + Mg [extracellular] -> ADP [cytosol] + Phosphate [cytosol] + H+ [cytosol] + Mg [cytosol]

69. ATP phosphohydrolase (ferric-ion-transporting) (rxn05195_c0), EC 3.6.3.30, 7.2.2.e
   H2O [cytosol] + ATP [cytosol] + fe3 [extracellular] -> ADP [cytosol] + Phosphate [cytosol] + H+ [cytosol] + fe3 [cytosol]

70. O2 transport via diffusion (rxn05468_c0)
   O2 [extracellular] <-> O2 [cytosol]

71. Methanol diffusion (rxn10570_c0)
   Methanol [extracellular] <-> Methanol [cytosol]

72. CO2 transporter via diffusion (rxn05467_c0)
   CO2 [extracellular] <-> CO2 [cytosol]

73. Copper transport via ABC system (rxn10481_c0)
   H2O [cytosol] + ATP [cytosol] + Cu2+ [extracellular] -> ADP [cytosol] + Phosphate [cytosol] + Cu2+ [cytosol] + H+ [cytosol]
   Genes: 2054 or 275 or 318

74. Copper-transporting ATPase (rxn05528_c0), EC 3.6.3.-, 3.6.3.4, 3.A.3.-.-
   H2O [cytosol] + ATP [cytosol] + Cu2+ [cytosol] -> ADP [cytosol] + Phosphate [cytosol] + Cu2+ [extracellular] + H+ [cytosol]
   Genes: 2054 or 275 or 318

Genes: 2342, 3728, 3503, 275, 318, 856, 1236, 1805, 3039, 1341, 1195, 1479, 1329, 813, 2054, 3260, 3788, 3786, 3787, 1398, 400, 1749, 2834, 2836, 16, 15, 732, 852, 854, 1729, 853, 1865, 3805, 3808, 794, 795, 3806, 3807, 3727, 3504, 3769, 3387, 73, 3723, 1634, 1441, 1524, 3348, 939, 937, 938, 936, 3049, 2309, 2470, 2583, 1975, 290, 3714, 1974, 1842, 3048, 2494, 72, 3718, 1947, 522, 504, 379, 681, 679, 3070, 803, 3406, 3165, 678, 4028, 3913, 4027, 3914, 3911, 3219, 1534, 3234, 2407, 1692, 3632, 680